AGORA2 Campylobacter jejuni subsp jejuni 86605, a genome-scale metabolic model of Campylobacter jejuni subsp jejuni 86605: subsystems with one or two reactions

1. 2-Dehydro-3-deoxy-L-arabinonate hydro-lyase, EC 4.2.1.43
   2-Dehydro-3-deoxy-L-pentonate => 2,5-Dioxopentanoate + H2O  (cytosol)
   Genes: WP_002874657.1 or CJE13_RS02890
Subsystem: Ascorbate and aldarate metabolism

1. 4-oxalocrotonate tautomerase, EC 5.3.2.6
   2-Hydroxymuconate <=> 4-Oxalocrotonate  (cytosol)
   Genes: CJE13_RS06010
2. 4-carboxymuconolactone decarboxylase, EC 4.1.1.44
   2-Carboxy-2,5-dihydro-5-oxofuran-2-acetate + H+ => 5-Oxo-4,5-dihydrofuran-2-acetate + CO2  (cytosol)
   Genes: WP_002854779.1
Subsystem: Benzoate degradation

1. (3S)-3-Hydroxyacyl-CoA:NAD+ oxidoreductase
   (Hydroxymethylphenyl)succinyl-CoA + NAD+ <=> Benzoylsuccinyl-CoA + H+ + NADH  (cytosol)
   Genes: WP_002874744.1
2. 4-Carboxymethyl-4-methylbut-2-en-1,4-olide methylmutase
   4-Methylmuconolactone <=> 3-Methylmuconolactone  (cytosol)
   Genes: WP_002868048.1
Subsystem: Toluene degradation

1. 4 hydroxybenzoate carboxy lyase phenol forming
   4-hydroxybenzoate + H+ <=> CO2 + Phenol  (cytosol)
   Genes: WP_002852690.1 or WP_002859524.1 or CJE13_RS08010
2. Acylamide aminohydrolase, EC 3.5.1.4
   Benzamide + H2O => benzoate + Ammonium  (cytosol)
   Genes: CJE13_RS03995
Subsystem: Aminobenzoate degradation

1. UDP-apiose:apigenin 7-O-beta-D-glucoside 2-O-beta-D-apiofuranosyltransferase
   Apigenin 7-O-beta-D-glucoside + UDP-apiose <=> Apigenin 7-O-[beta-D-apiosyl-(1->2)-beta-D-glucoside] + H+ + UDP  (cytosol)
   Genes: CJE13_RS06920
Subsystem: Plant polysaccharide degradation

1. Acetyl-CoA:cortisol O-acetyltransferase
   Acetyl-CoA + cortisol <=> CoA + Hydrocortisone acetate  (cytosol)
   Genes: WP_002860746.1
2. 3alpha,7alpha,24-trihydroxy-5beta-cholestanoyl-CoA oxidoreductase (NAD)
   25(S)-trihydroxycoprostanoyl-CoA + NAD+ <=> 3a,7a-Dihydroxy-5b-24-oxocholestanoyl-CoA + H+ + NADH  (cytosol)
   Genes: WP_002874744.1
Subsystem: Steroid metabolism

1. Adenine Phosphoribosyltransferase, EC 2.4.2.7, 2.4.2.8
   Adenine + 5-Phospho-alpha-D-ribose 1-diphosphate => AMP + Diphosphate  (cytosol)
   Genes: CJE13_RS00765 or WP_002859569.1
2. uracil phosphoribosyltransferase, EC 2.4.2.9
   5-Phospho-alpha-D-ribose 1-diphosphate + uracil => Diphosphate + UMP  (cytosol)
   Genes: (WP_002874417.1 or CJE13_RS06460) and unknown gene
Subsystem: Nucleotide salvage pathway

1. Benzamide diffusion extracellular to periplasm
   Benzamide [extracellular space] <=> Benzamide [periplasm]
Subsystem: Transport, extracellular

1. (3S)-citryl-CoA oxaloacetate-lyase (acetyl-CoA-forming)
   (3S)-Citryl-CoA <=> Acetyl-CoA + H+ + Oxaloacetate  (cytosol)
   Genes: WP_002859067.1 or CJE13_RS07940
Subsystem: C5-branched dibasic acid metabolism

1. Diphosphomevalonate Decarboxylase, Cytosol
   (R)-5-Diphosphomevalonate + ATP => ADP + CO2 + Isopentenyl diphosphate + phosphate  (cytosol)
   Genes: WP_002868554.1
2. (2E,6E)-farnesyl-diphosphate diphosphate-lyase(alpha-farnesene-forming)
   Farnesyl diphosphate <=> alpha-Farnesene + Diphosphate  (cytosol)
   Genes: WP_002874467.1 or CJE13_RS02600
Subsystem: Squalene and cholesterol synthesis

1. Glucose-1-phosphate cytidylyltransferase (EC 2.7.7.33)
   CTP + D-Glucose 1-phosphate + H+ <=> CDPglucose + Diphosphate  (cytosol)
   Genes: WP_002874157.1 or CJE13_RS05465
2. Sucrose:sucrose 1F-beta-D-fructosyltransferase
   2 Sucrose <=> 1F-beta-D-Fructosylsucrose + D-glucose  (cytosol)
   Genes: WP_002874480.1 or WP_002873881.1 or CJE13_RS06725
Subsystem: Starch and sucrose metabolism

1. glutamyl-tRNA reductase, EC 1.2.1.70
   L-Glutamyl-tRNA(Glu) + H+ + NADPH => L-Glutamate 1-semialdehyde + NADP+ + tRNA (Glu)  (cytosol)
   Genes: CJE13_RS03220 or WP_002868063.1
2. Glutamyl-tRNA synthetase, EC 6.1.1.17
   ATP + L-glutamate + tRNA (Glu) => AMP + L-Glutamyl-tRNA(Glu) + Diphosphate  (cytosol)
   Genes: CJE13_RS06470
Subsystem: tRNA Charging

1. 3-Sulfoalanine Carboxy-Lyase, EC 4.1.1.15, 4.1.1.29
   L-cysteate(1-) + H+ => CO2 + Taurine  (cytosol)
   Genes: WP_010891885.1 or CJE13_RS01080
2. L-arginine:taurine amidinotransferase
   L-arginine + Taurine <=> Ornithine + Taurocyamine  (cytosol)
   Genes: CJE13_RS05960 or WP_002874134.1
Subsystem: Taurine and hypotaurine metabolism

1. [Protein]-L-serine epimerase
   Protein serine <=> [Protein]-D-serine  (cytosol)
   Genes: CJE13_RS02510 or WP_002868283.1
2. ATP:protein-L-histidine N(pi)-phosphotransferase
   ATP + Protein histidine => ADP + H+ + Protein N-pros-phosphohistidine  (cytosol)
   Genes: CJE13_RS02320 or WP_002874682.1
Subsystem: Histone phosphorylation

1. Methylitaconate delta2-delta3-isomerase
   Methylitaconate <=> 2,3-Dimethylmaleate  (cytosol)
   Genes: WP_002867467.1
Subsystem: Nicotine degradation

1. cis-2-Methyl-5-isopropylhexa-2,5-dienal dehydrogenase
   cis-2-Methyl-5-isopropylhexa-2,5-dienal + H2O + NAD+ <=> cis-2-Methyl-5-isopropylhexa-2,5-dienoic acid + 2 H+ + NADH  (cytosol)
   Genes: CJE13_RS06990 or WP_002868665.1
2. trans-2-Methyl-5-isopropylhexa-2,5-dienal dehydrogenase
   H2O + NAD+ + trans-2-Methyl-5-isopropylhexa-2,5-dienal <=> 2 H+ + NADH + trans-2-Methyl-5-isopropylhexa-2,5-dienoic acid  (cytosol)
   Genes: CJE13_RS06990 or WP_002868665.1
Subsystem: Limonene and pinene degradation

1. Spore photoproduct lyase (EC 4.1.99.-)
   2-Methylnaphthalene + Fumarate => Naphthyl-2-methyl-succinic acid  (cytosol)
   Genes: WP_002852104.1
Subsystem: Naphthalene degradation

1. (Z)-phenylacetaldehyde-oxime hydro-lyase
   (Z)-Phenylacetaldehyde oxime <=> Benzyl cyanide + H2O  (cytosol)
   Genes: WP_002874533.1 or CJE13_RS07450
Subsystem: Cyanoamino acid metabolism

1. Inorganic Diphosphatase, EC 3.6.1.1
   H2O + Diphosphate => H+ + 2 phosphate  (cytosol)
   Genes: CJE13_RS04630 or WP_002852138.1
Subsystem: Oxidative phosphorylation

1. Sedoheptulose 1,7-bisphosphate 1-phosphohydrolase
   H2O + Sedoheptulose 1,7-bisphosphate => phosphate + Sedoheptulose 7-phosphate  (cytosol)
   Genes: CJE13_RS01370
Subsystem: Carbon fixation in photosynthetic organisms

1. S-Adenosyl-L-methionine:unsaturated-phospholipid methyltransferase
   S-Adenosyl-L-methionine + Phospholipid olefinic fatty acid <=> S-Adenosyl-L-homocysteine + H+ + Phospholipid methylene fatty acid  (cytosol)
   Genes: CJE13_RS05745
Subsystem: Isoquinoline alkaloid biosynthesis

1. Selenate Adenylyltransferase, EC 2.7.7.4
   ATP + H+ + selenate => Adenylylselenate + Diphosphate  (cytosol)
   Genes: WP_002874239.1
2. Selenophosphate Synthase, EC 2.7.9.3
   ATP + H2O + Selenide => AMP + phosphate + Selenophosphate  (cytosol)
   Genes: CJE13_RS05160
Subsystem: Selenoamino acid metabolism

1. Alcohol Dehydrogenase Bile Acid Biosynthesis
   NAD+ + 5beta-cholestane-3alpha,7alpha,26-triol <=> H+ + NADH + 3alpha,7alpha-dihydroxy-5beta-cholestan-26-al  (cytosol)
   Genes: CJE13_RS01510 or WP_002864264.1
Subsystem: Bile acid synthesis